One subsystem of Cecum.out.p_ctg.gfa.seq.fa.len.circular.fa.085 (ParkinsonLab/ChickenGIT_modeling), a genome-scale metabolic model of an organism or community that the file does not name: 17 reactions and 1 gene.

reaction | equation | compartment | EC | gene rule | PMID
Ethanol:NAD+ oxidoreductase | NAD + Ethanol <=> H+ + NADH + Acetaldehyde | cytosol | 1.1.1.1 | Cecum_out_p_ctg_gfa_seq_fa_len_circular__919852_918704 | -
Glycerol:NAD+ oxidoreductase | NAD + Glycerol <=> H+ + NADH + D-Glyceraldehyde | cytosol | 1.1.1.1 | Cecum_out_p_ctg_gfa_seq_fa_len_circular__919852_918704 | -
Retinol:NAD+ oxidoreductase | NAD + Retinol <=> H+ + NADH + Retinal | cytosol | 1.1.1.1 | Cecum_out_p_ctg_gfa_seq_fa_len_circular__919852_918704 | -
Propane-1,3-diol:NAD+ 1-oxidoreductase | H+ + NADH + Propanal <=> NAD + Optal | cytosol | 1.1.1.202 | Cecum_out_p_ctg_gfa_seq_fa_len_circular__919852_918704 | -
Phenylethylalcohol:NAD+ oxidoreductase | NAD + 2-phenylethanol <=> H+ + NADH + alpha-Tolualdehyde | cytosol | 1.1.1.1 | Cecum_out_p_ctg_gfa_seq_fa_len_circular__919852_918704 | -
4-Hydroxyphenylethanol:NAD+ oxidoreductase | NAD + Tyrosol <=> H+ + NADH + 4-Hydroxyphenylacetaldehyde | cytosol | 1.1.1.1 | Cecum_out_p_ctg_gfa_seq_fa_len_circular__919852_918704 | -
rxn03282 | NAD + 5beta-Cholestane-3alpha,7alpha,26-triol <=> H+ + NADH + 3alpha,7alpha-Dihydroxy-5beta-cholestan-26-al | cytosol | 1.1.1.1 | Cecum_out_p_ctg_gfa_seq_fa_len_circular__919852_918704 | -
3,4-Dihydroxyphenylethyleneglycol:NAD+ oxidoreductase | NAD + 3,4-Dihydroxyphenylethyleneglycol <=> H+ + NADH + 3,4-Dihydroxymandelaldehyde | cytosol | 1.1.1.1 | Cecum_out_p_ctg_gfa_seq_fa_len_circular__919852_918704 | -
3-Methylbutanol:NAD(P) oxidoreductase | NAD + Isoamyl alcohol <=> H+ + NADH + 3-Methylbutanal | cytosol | 1.1.1.1 | Cecum_out_p_ctg_gfa_seq_fa_len_circular__919852_918704 | -
1-hydroxymethylnaphthalene:NAD+ oxidoreductase | NAD + 1-Naphthalenemethanol <=> H+ + NADH + 1-Naphthaldehyde | cytosol | 1.1.1.1 | Cecum_out_p_ctg_gfa_seq_fa_len_circular__919852_918704 | -
(2-naphthyl)methanol:NAD+ oxidoreductase | NAD + (2-Naphthyl)methanol <=> H+ + NADH + 2-Naphthaldehyde | cytosol | 1.1.1.1 | Cecum_out_p_ctg_gfa_seq_fa_len_circular__919852_918704 | -
Trichloroethanol:NAD+ oxidoreductase | H+ + NADH + Chloral hydrate => H2O + NAD + Trichloroethanol | cytosol | 1.1.1.1 | Cecum_out_p_ctg_gfa_seq_fa_len_circular__919852_918704 | -
alcophosphamide:NAD+ oxidoreductase | H+ + NADH + Aldophosphamide <=> NAD + Alcophosphamide | cytosol | 1.1.1.1 | Cecum_out_p_ctg_gfa_seq_fa_len_circular__919852_918704 | -
2-phenyl-1,3-propanediol monocarbamate:NAD+ oxidoreductase | NAD + 2-Phenyl-1,3-propanediol monocarbamate <=> H+ + NADH + 3-Carbamoyl-2-phenylpropionaldehyde | cytosol | 1.1.1.1 | Cecum_out_p_ctg_gfa_seq_fa_len_circular__919852_918704 | -
4-hydroxy-5-phenyltetrahydro-1,3-oxazin-2-one:NAD+ oxidoreductase | NAD + 4-Hydroxy-5-phenyltetrahydro-1,3-oxazin-2-one <=> H+ + NADH + 5-Phenyl-1,3-oxazinane-2,4-dione | cytosol | 1.1.1.1 | Cecum_out_p_ctg_gfa_seq_fa_len_circular__919852_918704 | -
trans-3-Chloro-2-propene-1-ol:NAD+ oxidoreductase | NAD + trans-3-Chloro-2-propene-1-ol <=> H+ + NADH + 3-Chloroallyl aldehyde | cytosol | 1.1.1.1 | Cecum_out_p_ctg_gfa_seq_fa_len_circular__919852_918704 | -
cis-3-Chloro-2-propene-1-ol:NAD+ oxidoreductase | NAD + cis-3-Chloro-2-propene-1-ol <=> H+ + NADH + cis-3-Chloroallyl aldehyde | cytosol | 1.1.1.1 | Cecum_out_p_ctg_gfa_seq_fa_len_circular__919852_918704 | -

Subsystem: pyruvate fermentation to isobutanol (engineered)